Mycolic Acid Biosynthesis in Mycobacterium tuberculosis H37Rv
Subsystem of M_tuberculosis_iNJ661m (ankueken/network_reduction_by_balanced_complexes), a genome-scale metabolic model of Mycobacterium tuberculosis H37Rv. It holds 23 reactions and 11 genes.
The model file names no subsystems; reactions are grouped by the subsystem or pathway that their identifiers have in BiGG, VMH, KEGG or MetaCyc, so a group may be only a fragment of its pathway.

reaction | equation | compartment | EC | gene rule | PMID
mycolic acid synthase C50 | 33 H + hexacosanoate-n-C260 + 12 Malonyl-acyl-carrier-protein + 24 Nicotinamide-adenine-dinucleotide-phosphate-reduced → 11 acyl-carrier-protein + 12 CO2 + 13 H2O + alpha-meroacid-ACP + 24 Nicotinamide-adenine-dinucleotide-phosphate | cytoplasm | - | (fabG1 [Rv1483] and kasA [Rv2245] and kasB [Rv2246]) or (fcoT [Rv0098] and kasA [Rv2245] and kasB [Rv2246]) | -
Mycolic Acid Cyclopropanation | S-Adenosyl-L-methionine + alpha-meroacid-ACP → S-Adenosyl-L-homocysteine + H + cyclopropanated-alpha-meroacid-ACP-1-cyclopropane-ring | cytoplasm | - | pcaA [Rv0470c] | -
Mycolic Acid Cyclopropanation | S-Adenosyl-L-methionine + cyclopropanated-alpha-meroacid-ACP-1-cyclopropane-ring → S-Adenosyl-L-homocysteine + H + cyclopropanated-alpha-meroacid-ACP-2-cyclopropane-rings | cytoplasm | - | mmaA2 [Rv0644c] | -
Fatty Acid Ligase AMP mycolic acid | AMP + H + cyclopropanated-alpha-meroacid-ACP-2-cyclopropane-rings → acyl-carrier-protein + cyclopropanated-alpha-meroacid-AMP-2-cyclopropane-rings | cytoplasm | - | fadD32 [Rv3801c] | -
Mycolic Acid Condensation | carboxy-hexacosanoyl-CoA + 2 H2O + cyclopropanated-alpha-meroacid-AMP-2-cyclopropane-rings → AMP + CO2 + Coenzyme-A + 2 H + mycolate-2-cyclopropanated-rings | cytoplasm | - | pks13 [Rv3800c] | -
mycolic acid synthase C56 | 42 H + hexacosanoate-n-C260 + 15 Malonyl-acyl-carrier-protein + 30 Nicotinamide-adenine-dinucleotide-phosphate-reduced → 14 acyl-carrier-protein + 15 CO2 + 16 H2O + methoxy-meroacid-ACP + 30 Nicotinamide-adenine-dinucleotide-phosphate | cytoplasm | - | (fabG1 [Rv1483] and kasA [Rv2245] and kasB [Rv2246]) or (fcoT [Rv0098] and kasA [Rv2245] and kasB [Rv2246]) | -
Mycolic Acid Cyclopropanation | S-Adenosyl-L-methionine + methoxy-meroacid-ACP → S-Adenosyl-L-homocysteine + H + cyclopropanated-methoxy-meroacid-ACP-1-cyclopropane-ring | cytoplasm | - | pcaA [Rv0470c] | -
Mycolic Acid Cyclopropanation | S-Adenosyl-L-methionine + cyclopropanated-methoxy-meroacid-ACP-1-cyclopropane-ring → S-Adenosyl-L-homocysteine + H + cyclopropanated-methoxy-meroacid-ACP-2-cyclopropane-rings | cytoplasm | - | mmaA2 [Rv0644c] | -
Fatty Acid Ligase AMP mycolic acid | AMP + H + cyclopropanated-methoxy-meroacid-ACP-2-cyclopropane-rings → acyl-carrier-protein + cyclopropanated-methoxy-meroacid-AMP-2-cyclopropane-rings | cytoplasm | - | fadD32 [Rv3801c] | -
Mycolic Acid Condensation | carboxy-hexacosanoyl-CoA + 2 H2O + cyclopropanated-methoxy-meroacid-AMP-2-cyclopropane-rings → AMP + CO2 + Coenzyme-A + 2 H + methoxy-mycolate-2-cyclopropanated-rings | cytoplasm | - | pks13 [Rv3800c] | -
Mycolic Acid Methyl Hydroxyl Addition | S-Adenosyl-L-methionine + H2O + methoxy-meroacid-ACP → S-Adenosyl-L-homocysteine + H + methyl-hydroxy-methoxy-meroacid-ACP | cytoplasm | - | mmaA2 [Rv0644c] or mmaA4 [Rv0642c] or mmaA1 [Rv0645c] or cmaA2 [Rv0503c] | -
Mycolic Acid Cyclopropanation | S-Adenosyl-L-methionine + methyl-hydroxy-methoxy-meroacid-ACP → S-Adenosyl-L-homocysteine + H + cyclopropanated-methyl-hydroxy-methoxy-meroacid-ACP-1-cyclopropane-ring | cytoplasm | - | cmaA2 [Rv0503c] or mmaA2 [Rv0644c] | -
Fatty Acid Ligase AMP mycolic acid | AMP + H + cyclopropanated-methyl-hydroxy-methoxy-meroacid-ACP-1-cyclopropane-ring → acyl-carrier-protein + cyclopropanated-methyl-hydroxy-methoxy-meroacid-AMP-1-cyclopropane-ring | cytoplasm | - | fadD32 [Rv3801c] | -
Mycolic Acid Condensation | carboxy-hexacosanoyl-CoA + 2 H2O + cyclopropanated-methyl-hydroxy-methoxy-meroacid-AMP-1-cyclopropane-ring → AMP + CO2 + Coenzyme-A + 2 H + methoxy-mycolate-1-cyclopropanated-ring | cytoplasm | - | pks13 [Rv3800c] | -
mycolic acid synthase C58 | 47 H + hexacosanoate-n-C260 + 16 Malonyl-acyl-carrier-protein + 30 Nicotinamide-adenine-dinucleotide-phosphate-reduced → 15 acyl-carrier-protein + 16 CO2 + 17 H2O + keto-meroacid-ACP + 30 Nicotinamide-adenine-dinucleotide-phosphate | cytoplasm | - | (fabG1 [Rv1483] and kasA [Rv2245] and kasB [Rv2246]) or (fcoT [Rv0098] and kasA [Rv2245] and kasB [Rv2246]) | -
Mycolic Acid Cyclopropanation | S-Adenosyl-L-methionine + keto-meroacid-ACP → S-Adenosyl-L-homocysteine + H + cyclopropanated-keto-meroacid-ACP-1-cyclopropane-ring | cytoplasm | - | pcaA [Rv0470c] | -
Mycolic Acid Cyclopropanation | S-Adenosyl-L-methionine + cyclopropanated-keto-meroacid-ACP-1-cyclopropane-ring → S-Adenosyl-L-homocysteine + H + cyclopropanated-keto-meroacid-ACP-2-cyclopropane-rings | cytoplasm | - | mmaA2 [Rv0644c] | -
Fatty Acid Ligase AMP mycolic acid | AMP + H + cyclopropanated-keto-meroacid-ACP-2-cyclopropane-rings → acyl-carrier-protein + cyclopropanated-keto-meroacid-AMP-2-cyclopropane-rings | cytoplasm | - | fadD32 [Rv3801c] | -
Mycolic Acid Condensation | carboxy-hexacosanoyl-CoA + 2 H2O + cyclopropanated-keto-meroacid-AMP-2-cyclopropane-rings → AMP + CO2 + Coenzyme-A + 2 H + keto-mycolate-2-cyclopropanated-rings | cytoplasm | - | pks13 [Rv3800c] | -
Mycolic Acid Methyl Hydroxyl Addition | S-Adenosyl-L-methionine + H2O + keto-meroacid-ACP → S-Adenosyl-L-homocysteine + H + methyl-hydroxy-keto-meroacid-ACP-1-cyclopropane-ring | cytoplasm | - | mmaA2 [Rv0644c] or mmaA4 [Rv0642c] or cmaA2 [Rv0503c] or mmaA1 [Rv0645c] | -
Mycolic Acid Cyclopropanation | S-Adenosyl-L-methionine + methyl-hydroxy-keto-meroacid-ACP-1-cyclopropane-ring → S-Adenosyl-L-homocysteine + H + cyclopropanated-methyl-hydroxy-keto-meroacid-ACP-1-cyclopropane-ring | cytoplasm | - | mmaA2 [Rv0644c] or cmaA2 [Rv0503c] | -
Fatty Acid Ligase AMP mycolic acid | AMP + H + cyclopropanated-methyl-hydroxy-keto-meroacid-ACP-1-cyclopropane-ring → acyl-carrier-protein + cyclopropanated-methyl-hydroxy-keto-meroacid-AMP-1-cyclopropane-ring | cytoplasm | - | fadD32 [Rv3801c] | -
Mycolic Acid Condensation | carboxy-hexacosanoyl-CoA + 2 H2O + cyclopropanated-methyl-hydroxy-keto-meroacid-AMP-1-cyclopropane-ring → AMP + CO2 + Coenzyme-A + 2 H + keto-mycolate-1-cyclopropanated-rings | cytoplasm | - | pks13 [Rv3800c] | -

Genes: fadD32, pcaA, cmaA2, mmaA2, mmaA4, mmaA1, pks13, fabG1, kasA, kasB, fcoT